Pyrimidine metabolism in Methanothermobacter marburgensis (strain DSM 2133 / 14651 / NBRC 100331 / OCM 82 / Marburg)
Subsystem of Path2Models BMID000000141486, a genome-scale metabolic model of Methanothermobacter marburgensis (strain DSM 2133 / 14651 / NBRC 100331 / OCM 82 / Marburg). It holds 40 reactions and 43 genes.
The model assigns no subsystems; reactions are grouped by the KEGG pathway of their KEGG reaction, so a group may be only a fragment of its pathway. Arrows are two-way because the pipeline did not curate directions.

reaction | equation | compartment | EC | gene rule | PMID
ATP:UMP phosphotransferase | UDP + ADP ⇌ ATP + UMP(2-) | intracellular | 2.7.4.14, 2.7.4.22, 2.7.4.25, 2.7.4.4 | pyrH or cmk | -
UMP:diphosphate phospho-alpha-D-ribosyltransferase | uracil + 5-phosphoribosyl diphosphate ⇌ diphosphate(3-) + UMP(2-) | intracellular | 2.4.2.9 | upp | -
Orotidine-5'-phosphate:diphosphate phospho-alpha-D-ribosyl-transferase | orotate + 5-phosphoribosyl diphosphate ⇌ diphosphate(3-) + orotidine 5'-phosphate(3-) | intracellular | 2.4.2.10 | pyrE or MTBMA_RS06200 | -
orotidine-5'-phosphate carboxy-lyase (UMP-forming) | H(+) + orotidine 5'-phosphate(3-) ⇌ CO(2) + UMP(2-) | intracellular | 4.1.1.23 | pyrF | -
Uridine 5'-monophosphate phosphohydrolase | H2O + UMP(2-) ⇌ uridine + phosphate | intracellular | 3.1.3.1, 3.1.3.2, 3.1.3.25, 3.1.3.31, 3.1.3.5, 3.1.4.16 | surE | -
Uridine triphosphate pyrophosphohydrolase | H(+) + diphosphate(3-) + UMP(2-) ⇌ UTP (3-) + H2O | intracellular | 3.1.3.31, 3.1.4.1, 3.6.1.19, 3.6.1.23, 3.6.1.8, 3.6.1.9 | MTBMA_RS00060 | -
UTP:RNA uridylyltransferase | diphosphate(3-) + A 3'-phosphopolynucleotide ⇌ UTP (3-) + A 3'-phosphopolynucleotide | intracellular | 2.7.7.48, 2.7.7.52, 2.7.7.6 | MTBMA_RS02595 or MTBMA_RS02615 or MTBMA_RS02625 or rpoE or spt4 or MTBMA_RS05210 or MTBMA_RS07005 or MTBMA_RS07010 or rpoB or rpoA1 or rpoA2 or MTBMA_RS08320 or MTBMA_RS08355 or MTBMA_RS08305 | -
CTP:RNA cytidylyltransferase (DNA-directed) | A 3'-phosphopolynucleotide + CTP(3-) ⇌ diphosphate(3-) + A 3'-phosphopolynucleotide | intracellular | 2.7.7.48, 2.7.7.6 | MTBMA_RS02595 or MTBMA_RS02615 or MTBMA_RS02625 or rpoE or spt4 or MTBMA_RS05210 or MTBMA_RS07005 or MTBMA_RS07010 or rpoB or rpoA1 or rpoA2 or MTBMA_RS08320 or MTBMA_RS08355 or MTBMA_RS08305 | -
Deoxycytidine triphosphate:DNA deoxynucleotidyltransferase (DNA-directed) | diphosphate(3-) + DNA ⇌ dCTP(3-) + DNA | intracellular | 2.7.7.7 | polC or polB2 or priL or polB1 or MTBMA_RS08755 | -
2'-Deoxyuridine 5'-triphosphate:oxydized-thioredoxin 2'-oxidoreductase | thioredoxin + CTP(3-) ⇌ thioredoxin disulfide + H2O + dCTP(3-) | intracellular | 1.17.4.2 | nrdD | -
ATP:dCDP phosphotransferase | H(+) + ATP + dCDP ⇌ dCTP(3-) + ADP | intracellular | 2.7.4.6 | ndk | -
dCTP aminohydrolase | H(+) + H2O + dCTP(3-) ⇌ NH4(+) + dUTP(3-) | intracellular | 3.5.4.13, 3.5.4.14 | dcd | -
2'-Deoxyuridine 5'-triphosphate:oxydized-thioredoxin 2'-oxidoreductase | thioredoxin disulfide + H2O + dUTP(3-) ⇌ UTP (3-) + thioredoxin | intracellular | 1.17.4.2 | nrdD | -
2'-Deoxyuridine 5'-diphosphate:oxidized-thioredoxin 2'-oxidoreductase | thioredoxin + UDP ⇌ thioredoxin disulfide + H2O + dUDP | intracellular | 1.17.4.1 | MTBMA_RS05055 | -
ATP:dUDP phosphotransferase | H(+) + ATP + dUDP ⇌ dUTP(3-) + ADP | intracellular | 2.7.4.6 | ndk | -
dUTP nucleotidohydrolase | H2O + dUTP(3-) ⇌ H(+) + diphosphate(3-) + dUMP | intracellular | 3.6.1.19, 3.6.1.23 | MTBMA_RS00940 or MTBMA_RS00060 | -
ATP:dUMP phosphotransferase | dUDP + ADP ⇌ dUMP + ATP | intracellular | 2.7.4.14, 2.7.4.22, 2.7.4.25, 2.7.4.4, 2.7.4.9, 2.7.4.- | tmk or MTBMA_RS07240 | -
5,10-Methylenetetrahydrofolate:dUMP C-methyltransferase | (6R)-5,10-methylenetetrahydrofolate + dUMP ⇌ dTMP + dihydrofolate(2-) | intracellular | 2.1.1.45 | MTBMA_RS05705 | -
ATP:dTMP phosphotransferase | dTDP + ADP ⇌ dTMP + ATP | intracellular | 2.7.4.12, 2.7.4.9 | tmk or MTBMA_RS07240 | -
Thymidylate 5'-phosphohydrolase | H2O + dTMP ⇌ thymidine + phosphate | intracellular | 3.1.3.35, 3.1.3.5 | surE | -
deoxythymidine triphosphate:DNA deoxynucleotidyltransferase (DNA-directed) | diphosphate(3-) + DNA ⇌ dTTP(3-) + DNA | intracellular | 2.7.7.7 | polC or polB2 or priL or polB1 or MTBMA_RS08755 | -
ATP:dTDP phosphotransferase | H(+) + dTDP + ATP ⇌ dTTP(3-) + ADP | intracellular | 2.7.4.6 | ndk | -
NADPH:oxidized-thioredoxin oxidoreductase | H(+) + thioredoxin disulfide + NADPH ⇌ thioredoxin + NADP(+) | intracellular | 1.6.4.5, 1.8.1.9 | trxB | -
2'-Deoxycytidine diphosphate:oxidized-thioredoxin 2'-oxidoreductase | thioredoxin + CDP ⇌ thioredoxin disulfide + H2O + dCDP | intracellular | 1.17.4.1 | MTBMA_RS05055 | -
ATP:dCMP phosphotransferase | dCDP + ADP ⇌ dCMP(2-) + ATP | intracellular | 2.7.4.14, 2.7.4.25, 2.7.4.- | cmk | -
2'-Deoxycytidine 5'-monophosphate phosphohydrolase | H2O + dCMP(2-) ⇌ 2'-deoxycytidine + phosphate | intracellular | 3.1.3.-, 3.1.3.5 | surE | -
dCDP nucleotidohydrolase | H2O + dCDP ⇌ H(+) + dCMP(2-) + phosphate | intracellular | 3.6.1.12, 3.6.1.15, 3.6.1.19, 3.6.1.6, 3.6.1.9 | cmk | -
ATP:UDP phosphotransferase | H(+) + UDP + ATP ⇌ UTP (3-) + ADP | intracellular | 2.7.4.6 | ndk | -
CTP aminohydrolase | H(+) + H2O + CTP(3-) ⇌ UTP (3-) + NH4(+) | intracellular | 3.5.4.13 | dcd | -
UTP:ammonia ligase (ADP-forming) | 2 H(+) + CTP(3-) + ADP + phosphate ⇌ UTP (3-) + NH4(+) + ATP | intracellular | 6.3.4.2 | pyrG | -
UTP:L-glutamine amido-ligase (ADP-forming) | 2 H(+) + CTP(3-) + ADP + L-glutamate + phosphate ⇌ UTP (3-) + H2O + ATP + L-glutamine zwitterion | intracellular | 6.3.4.2 | pyrG | -
hydrogen-carbonate:L-glutamine amido-ligase (ADP-forming, carbamate-phosphorylating) | H2O + 2 ATP + L-glutamine zwitterion + bicarbonate ⇌ 2 H(+) + carbamoyl phosphate(2-) + 2 ADP + L-glutamate + phosphate | intracellular | 6.3.5.5 | carB or carA | -
carbamoyl-phosphate:L-aspartate carbamoyltransferase | H(+) + N-carbamoyl-L-aspartate(2-) + phosphate ⇌ carbamoyl phosphate(2-) + L-aspartate(1-) | intracellular | 2.1.3.2 | pyrB or pyrI | -
(S)-dihydroorotate:fumarate oxidoreductase | orotate + succinate(2-) ⇌ (S)-dihydroorotate + fumarate(2-) | intracellular | 1.3.98.1 | MTBMA_RS07795 | -
(S)-dihydroorotate amidohydrolase | H2O + (S)-dihydroorotate ⇌ H(+) + N-carbamoyl-L-aspartate(2-) | intracellular | 3.5.2.3 | pyrC | -
(S)-dihydroorotate:quinone oxidoreductase | orotate + a quinol ⇌ a quinone + (S)-dihydroorotate | intracellular | 1.3.5.2 | MTBMA_RS07795 | -
(S)-dihydroorotate:NAD+ oxidoreductase | H(+) + NADH(2-) + orotate ⇌ (S)-dihydroorotate + NAD(+) | intracellular | 1.3.1.14, 1.3.3.2, 1.3.99.11 | MTBMA_RS07795 | -
ATP:CDP phosphotransferase | H(+) + CDP + ATP ⇌ CTP(3-) + ADP | intracellular | 2.7.4.3, 2.7.4.6 | ndk | -
ATP:CMP phosphotransferase | CDP + ADP ⇌ ATP + CMP | intracellular | 2.7.4.14, 2.7.4.25, 2.7.4.3 | cmk | -
Cytidine-5'-monophosphate phosphohydrolase | H2O + CMP ⇌ cytidine + phosphate | intracellular | 3.1.3.1, 3.1.3.2, 3.1.3.5 | surE | -